Cardiolipin Biosynthesis CL(i-12:0/14:0/i-14:0/i-14:0) (SMP0310212)

Organism: Mus musculus
Category: Metabolite Pathway / Metabolic

Summary:
Cardiolipin (CL) is an important component of the inner mitochondrial membrane where it constitutes about 20% of the total lipid composition. It is essential for the optimal function of numerous enzymes that are involved in mitochondrial energy metabolism (Wikipedia). Cardiolipin biosynthesis occurs mainly in the mitochondria, but there also exists an alternative synthesis route for CDP-diacylglycerol that takes place in the endoplasmic reticulum. This second route may supplement this pathway. All membrane-localized enzymes are coloured dark green in the image. First, dihydroxyacetone phosphate (or glycerone phosphate) from glycolysis is used by the cytosolic enzyme glycerol-3-phosphate dehydrogenase [NAD(+)] to synthesize sn-glycerol 3-phosphate. Second, the mitochondrial outer membrane enzyme glycerol-3-phosphate acyltransferase esterifies an acyl-group to the sn-1 position of sn-glycerol 3-phosphate to form 1-acyl-sn-glycerol 3-phosphate (lysophosphatidic acid or LPA). Third, the enzyme 1-acyl-sn-glycerol-3-phosphate acyltransferase converts LPA into phosphatidic acid (PA or 1,2-diacyl-sn-glycerol 3-phosphate) by esterifying an acyl-group to the sn-2 position of the glycerol backbone. PA is then transferred to the inner mitochondrial membrane to continue cardiolipin synthesis. Fourth, magnesium-dependent phosphatidate cytidylyltransferase catalyzes the conversion of PA into CDP-diacylglycerol. Fifth, CDP-diacylglycerol--glycerol-3-phosphate 3-phosphatidyltransferase synthesizes phosphatidylglycerophosphate (PGP). Sixth, phosphatidylglycerophosphatase and protein-tyrosine phosphatase dephosphorylates PGP to form phosphatidylglycerol (PG). Last, cardiolipin synthase catalyzes the synthesis of cardiolipin by transferring a phosphatidyl group from a second CDP-diacylglycerol to PG. It requires a divalent metal cation cofactor.

Reactions among these elements:
1. Dihydroxyacetone phosphate + NADH => Glycerol 3-phosphate + NAD; catalysed by Glycerol-3-phosphate dehydrogenase [NAD(+)], cytoplasmic (Gpd1)
2. Isododecanoyl-CoA + Glycerol 3-phosphate => Coenzyme A + LysoPA(i-12:0/0:0); catalysed by Glycerol-3-phosphate acyltransferase

Proteins:
Glycerol-3-phosphate dehydrogenase [NAD(+)], cytoplasmic (Gpd1, P13707); Glycerol-3-phosphate dehydrogenase [NAD(+)], cytoplasmic (Gpd1, Q5DTS5); 1-Acyl-sn-glycerol-3-phosphate acyltransferase epsilon (Agpat5, Q9D1E8); 1-acyl-sn-glycerol-3-phosphate acyltransferase epsilon (Agpat5, Q8CGN6); Phosphatidate cytidylyltransferase 2 (Cds2, Q99L43); Phosphatidate cytidylyltransferase 2 (Cds2, Q6NSU1); CDP-diacylglycerol--glycerol-3-phosphate 3-phosphatidyltransferase, mitochondrial (Pgs1, Q8BHF7); CDP-diacylglycerol--glycerol-3-phosphate 3-phosphatidyltransferase, mitochondrial (Pgs1, Q8R4R7); Phosphatidylglycerophosphatase and protein-tyrosine phosphatase 1 (Ptpmt1, Q66GT5); Phosphatidylglycerophosphatase and protein-tyrosine phosphatase 1 (Ptpmt1, Q9D622); Glycerol-3-phosphate acyltransferase; Cardiolipin synthase

Genes in the diagram:
Gpam, Crls1

Metabolites:
CDP-DG(i-14:0/i-14:0); Coenzyme A; Cytidine monophosphate; Cytidine triphosphate; Dihydroxyacetone phosphate; Glycerol 3-phosphate; Hydrogen Ion; Isododecanoyl-CoA; LysoPA(i-12:0/0:0); NAD; NADH; PG(16:0/16:0); Phosphate; Pyrophosphate; Tetradecanoyl-CoA ; Water

References:
PMID 3027100, PMID 3755721, PMID 3015943, PMID 1721057, PMID 16682971, PMID 16141072